One subsystem of Clostridium ljungdahlii DSM 13528 (ThierryMondeel/BST_2017_Gear-shifting), a genome-scale metabolic model of Clostridium ljungdahlii DSM 13528: 3 reactions and 2 genes.

1. Tryptophan synthase (indoleglycerol phosphate), EC 4.2.1.20
   C'-(3-Indolyl)-glycerol 3-phosphate + L-Serine -> Glyceraldehyde 3-phosphate + H2O + L-Tryptophan  (cytosol)
   Genes: CLJU_RS07905 and CLJU_RS07900

2. Tryptophan synthase (indoleglycerol phosphate), EC 4.1.2.8, 4.2.1.20
   C'-(3-Indolyl)-glycerol 3-phosphate -> Glyceraldehyde 3-phosphate + Indole  (cytosol)
   Genes: CLJU_RS07905

3. Tryptophan synthase (indole), EC 4.2.1.122, 4.2.1.20
   Indole + L-Serine -> H2O + L-Tryptophan  (cytosol)
   Genes: CLJU_RS07900

Genes: CLJU_RS07905, CLJU_RS07900

Subsystem: Phenylalanine Tyrosine Tryptophan Biosynthesis